reduced_model_S4 (LewisLabUCSD/iCHO3K): PROTEIN ASSEMBLY
Organism: an organism or community that the file does not name
6 reactions and 19 genes.

1. Apo-Ai Protein Assembly
   17 l-argininium(1+) + 16 l-aspartate(1-) + 801 atp c10h12n5o13p3 + 5 l-asparagine + 1068 h2o + 19 l-glutamine + 30 l-glutamate(1-) + 23 l-alanine + 10 l-proline + 4 l-methionine + 6 l-histidine + 16 l-serine + 11 glycine + 12 l-threonine + 41 l-leucine + 22 l-lysinium(1+) + 8 l-phenylalanine + 5 l-tryptophan + 7 l-tyrosine + 15 l-valine -> 801 phosphate + 801 adp c10h12n5o10p2 + apoa1  (cytosol)
   Genes: Bmp1 or Apoa1

2. Acp Protein Assembly
   3 l-alanine + 3 glycine + l-asparagine + 348 h2o + 13 l-aspartate(1-) + 9 l-glutamate(1-) + l-argininium(1+) + 5 l-proline + 348 atp c10h12n5o13p3 + 3 l-glutamine + 3 l-serine + l-threonine + l-cysteine + 5 l-methionine + 3 l-phenylalanine + 4 l-tyrosine + 8 l-isoleucine + 10 l-leucine + 7 l-lysinium(1+) + 6 l-valine + l-histidine -> 261 adp c10h12n5o10p2 + 261 phosphate + 87 amp c10h12n5o7p + 87 diphosphate + mitoapo-acp  (mitochondrion)
   Genes: Ndufab1

3. T9 Protein Assembly
   27 l-argininium(1+) + 45 l-aspartate(1-) + 2792 atp c10h12n5o13p3 + 34 l-asparagine + 2792 h2o + 17 l-glutamine + 42 l-glutamate(1-) + 61 l-alanine + 32 l-proline + 10 l-methionine + 19 l-histidine + 41 l-serine + 52 glycine + 30 l-threonine + 40 l-cysteine + 15 l-isoleucine + 65 l-leucine + 58 l-lysinium(1+) + 28 l-phenylalanine + 8 l-tryptophan + 26 l-tyrosine + 48 l-valine -> 698 amp c10h12n5o7p + 698 diphosphate + 2094 phosphate + 2094 adp c10h12n5o10p2 + apotransferin  (cytosol)
   Genes: Tfrc

4. Glycogenin Protein Assembly
   12 l-argininium(1+) + 26 l-aspartate(1-) + 1400 atp c10h12n5o13p3 + 12 l-asparagine + 1400 h2o + 14 l-glutamine + 15 l-glutamate(1-) + 22 l-alanine + 15 l-proline + 8 l-methionine + 9 l-histidine + 31 l-serine + 18 glycine + 25 l-threonine + 6 l-cysteine + 12 l-isoleucine + 39 l-leucine + 18 l-lysinium(1+) + 20 l-phenylalanine + 7 l-tryptophan + 13 l-tyrosine + 28 l-valine -> 350 amp c10h12n5o7p + 350 diphosphate + 1050 phosphate + 1050 adp c10h12n5o10p2 + primed glycogenin (glycogenin-8[1,4-glc])  (cytosol)
   Genes: Gyg1

5. Lipid droplet formation
   0.0024 1-alkyl 2-acylglycerol 3-phosphocholine + 0.005 chsterol c + 0.19 Diacylglycerol + 0.0014 lysophosphatidylethanolamine + 0.0016 1-phosphatidyl-1d-myo-inositol(1-) + 0.0092 phosphatidylcholine + 0.0034 phosphatidylethanolamine + 0.0002 phosphatidylserine + 0.0004 sphingomyelin betaine + 0.34 cholesterol ester + 0.44 triacylglycerol-ld-pool + 0.0006 lysophosphatidylcholine + 0.005 r total 2 position + 0.0008 1-alkenyl 2-acylglycerol 3-phosphoethanolamine plasmalogen -> lipid-droplet  (cytosol)
   Genes: Plin3 or Fitm1 or Plin2 or Plin4 or Plin1 or Bscl2 or Cidea or Fitm2

6. Lipid droplet degradation
   lipid-droplet -> 0.0024 1-alkyl 2-acylglycerol 3-phosphocholine + 0.005 chsterol c + 0.19 Diacylglycerol + 0.0014 lysophosphatidylethanolamine + 0.0016 1-phosphatidyl-1d-myo-inositol(1-) + 0.0092 phosphatidylcholine + 0.0034 phosphatidylethanolamine + 0.0002 phosphatidylserine + 0.0004 sphingomyelin betaine + 0.34 cholesterol ester + 0.44 triacylglycerol-ld-pool + 0.0006 lysophosphatidylcholine + 0.005 r total 2 position + 0.0008 1-alkenyl 2-acylglycerol 3-phosphoethanolamine plasmalogen  (cytosol)
   Genes: Prkaca or Prkacb or Fabp4 or Ppp1ca or Ppp1cc or Ppp1cb

Genes: Bmp1, Apoa1, Plin3, Fitm1, Plin2, Plin4, Plin1, Bscl2, Cidea, Fitm2, Prkaca, Prkacb, Fabp4, Ppp1ca, Ppp1cc, Ppp1cb, Ndufab1, Tfrc, Gyg1